A KEGG organism pathway
Organism: Paenibacillus sabinae (Prokaryotes > Bacteria > Bacilli > Paenibacillus) (part 2 of 2)
The steps and any description are KEGG's general ones. This genome's genes are matched to them by orthology.

Further reactions:
Pyruvate <=> Acetyl-CoA. Pyruvate + CoA + NAD+ <=> Acetyl-CoA + CO2 + NADH + H+ (R00209, EC 1.2.1.104). Catalysed by pyruvate dehydrogenase E1 component subunit alpha: PSAB_13950; pyruvate dehydrogenase E1 component subunit beta: PSAB_13945; dihydrolipoyl dehydrogenase: PSAB_13935, PSAB_16495, PSAB_19910; pyruvate dehydrogenase E2 component (dihydrolipoyllysine-residue acetyltransferase): PSAB_13940, PSAB_19915.
Pyruvate <=> Acetyl-CoA. Acetyl-CoA + Formate <=> CoA + Pyruvate (R00212, EC 2.3.1.54). Catalysed by formate C-acetyltransferase: PSAB_16825.
(S)-3-Hydroxybutanoyl-CoA <=> Acetoacetyl-CoA. (S)-3-Hydroxybutanoyl-CoA + NADP+ <=> Acetoacetyl-CoA + NADPH + H+ (R01976, EC 1.1.1.157). Catalysed by 3-hydroxybutyryl-CoA dehydrogenase: PSAB_03585, PSAB_15660.
L-Glutamate <=> L-Glutamine. 2 L-Glutamate + NADP+ <=> L-Glutamine + 2-Oxoglutarate + NADPH + H+ (R00114, EC 1.4.1.13). Catalysed by glutamate synthase (NADPH) large chain: PSAB_04930; glutamate synthase (NADPH) small chain: PSAB_01395, PSAB_13920.
L-Glutamate <=> 2-Oxoglutarate. L-Glutamate + NAD+ + H2O <=> 2-Oxoglutarate + Ammonia + NADH + H+ (R00243, EC 1.4.1.2). Catalysed by glutamate dehydrogenase: PSAB_12720.
2-Oxoglutarate <=> Succinyl-CoA. 2-Oxoglutarate + CoA + NAD+ <=> Succinyl-CoA + CO2 + NADH + H+ (R08549, EC 1.2.1.105). Catalysed by 2-oxoglutarate dehydrogenase E1 component: PSAB_01510; dihydrolipoyl dehydrogenase: PSAB_13935, PSAB_16495, PSAB_19910.
L-Glutamate <=> L-Glutamyl-tRNA(Glu). tRNA(Glu) + L-Glutamate + ATP <=> L-Glutamyl-tRNA(Glu) + Diphosphate + AMP (R05578, EC 6.1.1.17). Catalysed by glutamyl-tRNA synthetase: PSAB_12030.
L-Glutamyl-tRNA(Glu) <=> (S)-4-Amino-5-oxopentanoate. L-Glutamyl-tRNA(Glu) + NADPH + H+ <=> (S)-4-Amino-5-oxopentanoate + tRNA(Glu) + NADP+ (R04109, EC 1.2.1.70). Catalysed by glutamyl-tRNA reductase: PSAB_18455.
(S)-4-Amino-5-oxopentanoate <=> 5-Aminolevulinate. 5-Aminolevulinate <=> (S)-4-Amino-5-oxopentanoate (R02272, EC 5.4.3.8). Catalysed by glutamate-1-semialdehyde 2,1-aminomutase: PSAB_02890, PSAB_18415.
5-Aminolevulinate <=> Porphobilinogen. 2 5-Aminolevulinate <=> Porphobilinogen + 2 H2O (R00036, EC 4.2.1.24). Catalysed by porphobilinogen synthase: PSAB_18420.
Porphobilinogen <=> Hydroxymethylbilane. 4 Porphobilinogen + H2O <=> Hydroxymethylbilane + 4 Ammonia (R00084, EC 2.5.1.61). Catalysed by hydroxymethylbilane synthase: PSAB_18440.
Hydroxymethylbilane <=> Uroporphyrinogen III. Hydroxymethylbilane <=> Uroporphyrinogen III + H2O (R03165, EC 4.2.1.75). Catalysed by uroporphyrinogen-III synthase: hemD (PSAB_22755); uroporphyrinogen III methyltransferase / synthase: PSAB_18435.
Uroporphyrinogen III <=> Precorrin 2. 2 S-Adenosyl-L-methionine + Uroporphyrinogen III <=> 2 S-Adenosyl-L-homocysteine + Precorrin 2 (R03194, EC 2.1.1.107). Catalysed by uroporphyrin-III C-methyltransferase: PSAB_11800; uroporphyrinogen III methyltransferase / synthase: PSAB_18435.
3-Phospho-D-glycerate <=> 3-Phosphonooxypyruvate. 3-Phospho-D-glycerate + NAD+ <=> 3-Phosphonooxypyruvate + NADH + H+ (R01513, EC 1.1.1.95). Catalysed by D-3-phosphoglycerate dehydrogenase / 2-oxoglutarate reductase: PSAB_16045.
Glycerone phosphate <=> Methylglyoxal. Glycerone phosphate <=> Methylglyoxal + Orthophosphate (R01016, EC 4.2.3.3). Catalysed by methylglyoxal synthase: PSAB_15740.
D-Ribose 5-phosphate <=> 5-Phospho-alpha-D-ribose 1-diphosphate. ATP + D-Ribose 5-phosphate <=> AMP + 5-Phospho-alpha-D-ribose 1-diphosphate (R01049, EC 2.7.6.1). Catalysed by ribose-phosphate pyrophosphokinase: PSAB_00175, PSAB_00710.
L-Serine <=> O-Acetyl-L-serine. L-Serine + Acetyl-CoA <=> O-Acetyl-L-serine + CoA (R00586, EC 2.3.1.30). Catalysed by serine O-acetyltransferase: PSAB_02835, PSAB_21775.
Hydrogen sulfide + O-Acetyl-L-serine <=> Acetate + L-Cysteine. O-Acetyl-L-serine + Hydrogen sulfide <=> L-Cysteine + Acetate (R00897, EC 2.5.1.47). Catalysed by cysteine synthase: PSAB_00310, PSAB_05765, PSAB_10465, PSAB_11675, PSAB_11700.
L-Serine <=> 5,10-Methylenetetrahydromethanopterin. L-Serine + 5,6,7,8-Tetrahydromethanopterin <=> 5,10-Methylenetetrahydromethanopterin + Glycine + H2O (R09099, EC 2.1.2.1). Catalysed by glycine hydroxymethyltransferase: PSAB_22540.
2-Phospho-D-glycerate <=> 3-Phospho-D-glycerate (R01518, EC 5.4.2.11, 5.4.2.12). Catalysed by 2,3-bisphosphoglycerate-dependent phosphoglycerate mutase: PSAB_05440, gpmA (PSAB_19105); 2,3-bisphosphoglycerate-independent phosphoglycerate mutase: PSAB_00795; 2,3-bisphosphoglycerate-dependent phosphoglycerate mutase: PSAB_08960.
alpha-D-Glucose 6-phosphate <=> beta-D-Fructose 6-phosphate (R02740, EC 5.3.1.9). Catalysed by glucose-6-phosphate isomerase: pgi.
4-Hydroxybenzoate <=> Phenol. 4-Hydroxybenzoate <=> Phenol + CO2 (R01238, EC 4.1.1.61). Catalysed by flavin prenyltransferase: PSAB_15900; 4-hydroxybenzoate decarboxylase subunit C: PSAB_19745.
S-(Hydroxymethyl)glutathione <=> S-Formylglutathione. S-(Hydroxymethyl)glutathione + NAD+ <=> S-Formylglutathione + NADH + H+ (R06983, EC 1.1.1.284). Catalysed by S-(hydroxymethyl)glutathione dehydrogenase / alcohol dehydrogenase: PSAB_05550.
D-Gluconic acid <=> 6-Phospho-D-gluconate. ATP + D-Gluconic acid <=> ADP + 6-Phospho-D-gluconate (R01737, EC 2.7.1.12). Catalysed by gluconokinase: PSAB_00645, PSAB_22610.
D-Gluconic acid <=> 2-Keto-D-gluconic acid. D-Gluconic acid + NADP+ <=> 2-Keto-D-gluconic acid + NADPH + H+ (R01739, EC 1.1.1.215). Catalysed by glyoxylate/hydroxypyruvate/2-ketogluconate reductase: PSAB_03570, PSAB_07410.
2-Dehydro-3-deoxy-D-gluconate <=> (4S)-4,6-Dihydroxy-2,5-dioxohexanoate. 2-Dehydro-3-deoxy-D-gluconate + NAD+ <=> (4S)-4,6-Dihydroxy-2,5-dioxohexanoate + NADH + H+ (R01542, EC 1.1.1.127). Catalysed by 2-dehydro-3-deoxy-D-gluconate 5-dehydrogenase: PSAB_10290.
L-Aspartate 4-semialdehyde <=> (2S,4S)-4-Hydroxy-2,3,4,5-tetrahydrodipicolinate. L-Aspartate 4-semialdehyde + Pyruvate <=> (2S,4S)-4-Hydroxy-2,3,4,5-tetrahydrodipicolinate + H2O (R10147, EC 4.3.3.7). Catalysed by 4-hydroxy-tetrahydrodipicolinate synthase: PSAB_14485, PSAB_21160.
Xanthine <=> Urate. Xanthine + NAD+ + H2O <=> Urate + NADH + H+ (R02103, EC 1.17.1.4). Catalysed by xanthine dehydrogenase molybdenum-binding subunit: PSAB_06790; xanthine dehydrogenase FAD-binding subunit: PSAB_06785; xanthine dehydrogenase iron-sulfur-binding subunit: PSAB_06795.
5-Hydroxyisourate <=> 5-Hydroxy-2-oxo-4-ureido-2,5-dihydro-1H-imidazole-5-carboxylate. 5-Hydroxyisourate + H2O <=> 5-Hydroxy-2-oxo-4-ureido-2,5-dihydro-1H-imidazole-5-carboxylate (R06601, EC 3.5.2.17). Catalysed by 5-hydroxyisourate hydrolase: PSAB_06805.
(S)-Allantoin <=> Allantoate. (S)-Allantoin + H2O <=> Allantoate (R02425, EC 3.5.2.5). Catalysed by allantoinase: PSAB_06810.
Ammonia <=> L-Glutamine. ATP + L-Glutamate + Ammonia <=> ADP + Orthophosphate + L-Glutamine (R00253, EC 6.3.1.2). Catalysed by glutamine synthetase: PSAB_08210, PSAB_14080.
Allantoate <=> (S)-Ureidoglycine. Allantoate + H2O <=> (S)-Ureidoglycine + Ammonia + CO2 (R02423, EC 3.5.3.9). Catalysed by allantoate deiminase: PSAB_06815, PSAB_13680.
Urate <=> 5-Hydroxyisourate. Urate + NADH + H+ + Oxygen <=> 5-Hydroxyisourate + NAD+ + H2O (R09514, EC 1.14.13.113). Catalysed by FAD-dependent urate hydroxylase: PSAB_09145.
Acrylic acid <=> Acrylamide. Acrylic acid + Ammonia <=> Acrylamide + H2O (R05551, EC 3.5.1.4). Catalysed by amidase: PSAB_03695, PSAB_04475, PSAB_06745.
3'-Phosphoadenylyl sulfate <=> Adenylyl sulfate. 3'-Phosphoadenylyl sulfate + H2O <=> Adenylyl sulfate + Orthophosphate (R00508, EC 3.1.3.7). Catalysed by bifunctional oligoribonuclease and PAP phosphatase NrnA: PSAB_14540.
O-Succinyl-L-homoserine + Hydrogen sulfide <=> L-Homocysteine + Succinate (R01288, EC 2.5.1.48). Catalysed by cystathionine gamma-synthase: PSAB_08130.
Nitrogen <=> Ammonia. 16 ATP + Nitrogen + 8 Reduced ferredoxin + 8 H+ + 16 H2O <=> 16 Orthophosphate + 16 ADP + 8 Oxidized ferredoxin + 2 Ammonia + Hydrogen (R05185, EC 1.18.6.1). Catalysed by nitrogenase molybdenum-iron protein alpha chain: PSAB_11685, PSAB_14290, PSAB_15165, PSAB_18765, PSAB_20245; nitrogenase iron protein NifH: PSAB_11695, PSAB_15400, PSAB_18770, PSAB_20360, PSAB_21055; nitrogenase molybdenum-iron protein beta chain: PSAB_11680, PSAB_14285, PSAB_15160, PSAB_18760, PSAB_20250, PSAB_21045.
Thiosulfate <=> Sulfite. Thiosulfate + Cyanide ion <=> Sulfite + Thiocyanate (R01931, EC 2.8.1.1). Catalysed by thiosulfate/3-mercaptopyruvate sulfurtransferase: PSAB_11760.
D-Glucose 1-phosphate <=> UDP-glucose. UTP + D-Glucose 1-phosphate <=> Diphosphate + UDP-glucose (R00289, EC 2.7.7.9). Catalysed by UTP--glucose-1-phosphate uridylyltransferase: PSAB_04730, PSAB_21955.
UDP-glucose <=> UDP-glucuronate. UDP-glucose + H2O + 2 NAD+ <=> UDP-glucuronate + 2 NADH + 2 H+ (R00286, EC 1.1.1.22). Catalysed by UDPglucose 6-dehydrogenase: PSAB_04780, PSAB_18470.
Ethanol <=> Acetaldehyde. Ethanol + NADP+ <=> Acetaldehyde + NADPH + H+ (R00746, EC 1.1.1.2). Catalysed by alcohol dehydrogenase (NADP+): PSAB_02215.
Ethanol <=> Acetaldehyde. Ethanol + NAD+ <=> Acetaldehyde + NADH + H+ (R00754, EC 1.1.1.1). Catalysed by S-(hydroxymethyl)glutathione dehydrogenase / alcohol dehydrogenase: PSAB_05550; acetaldehyde dehydrogenase / alcohol dehydrogenase: PSAB_16830; alcohol dehydrogenase: PSAB_11665.
D-Fructose 1-phosphate <=> Glycerone phosphate. D-Fructose 1-phosphate <=> Glycerone phosphate + D-Glyceraldehyde (R02568, EC 4.1.2.13). Catalysed by fructose-bisphosphate aldolase, class II: PSAB_00535.
alpha-D-Glucose <=> beta-D-Glucose (R01602, EC 5.1.3.3). Catalysed by aldose 1-epimerase: PSAB_11230, PSAB_19835.
beta-D-Glucose <=> beta-D-Glucose 6-phosphate. ATP + beta-D-Glucose <=> ADP + beta-D-Glucose 6-phosphate (R01600, EC 2.7.1.2). Catalysed by glucokinase: PSAB_00730.
alpha-D-Glucose <=> alpha-D-Glucose 6-phosphate. ATP + alpha-D-Glucose <=> ADP + alpha-D-Glucose 6-phosphate (R01786, EC 2.7.1.2). Catalysed by glucokinase: PSAB_00730.
D-Glucose 1-phosphate <=> alpha-D-Glucose 6-phosphate (R00959, EC 5.4.2.2). Catalysed by phosphoglucomutase: PSAB_22425.
Butanal <=> Butanoyl-CoA. Butanal + CoA + NAD+ <=> Butanoyl-CoA + NADH + H+ (R01172, EC 1.2.1.10). Catalysed by acetaldehyde dehydrogenase / alcohol dehydrogenase: PSAB_16830.
myo-Inositol <=> 2,4,6/3,5-Pentahydroxycyclohexanone. myo-Inositol + NAD+ <=> 2,4,6/3,5-Pentahydroxycyclohexanone + NADH + H+ (R01183, EC 1.1.1.18). Catalysed by myo-inositol 2-dehydrogenase / D-chiro-inositol 1-dehydrogenase: PSAB_22825.
5-Deoxy-D-glucuronate <=> 2-Deoxy-5-keto-D-gluconic acid (R08503, EC 5.3.1.30). Catalysed by 5-deoxy-glucuronate isomerase: PSAB_10270.
Pyridoxamine <=> Pyridoxal. Pyridoxamine + H2O + Oxygen <=> Pyridoxal + Ammonia + Hydrogen peroxide (R01710, EC 1.4.3.5). Catalysed by pyridoxamine 5'-phosphate oxidase: PSAB_09045.
Pyridoxine <=> Pyridoxal. Pyridoxine + Oxygen <=> Pyridoxal + Hydrogen peroxide (R01711, EC 1.4.3.5). Catalysed by pyridoxamine 5'-phosphate oxidase: PSAB_09045.
L-Homoserine <=> O-Phospho-L-homoserine. ATP + L-Homoserine <=> ADP + O-Phospho-L-homoserine (R01771, EC 2.7.1.39). Catalysed by homoserine kinase: PSAB_18240.
O-Phospho-L-homoserine <=> L-Threonine. O-Phospho-L-homoserine + H2O <=> L-Threonine + Orthophosphate (R01466, EC 4.2.3.1). Catalysed by threonine synthase: PSAB_04395.
L-Threonine <=> Glycine. L-Threonine <=> Glycine + Acetaldehyde (R00751, EC 4.1.2.48). Catalysed by threonine aldolase: PSAB_21345.
L-Homoserine <=> L-Aspartate 4-semialdehyde. L-Homoserine + NAD+ <=> L-Aspartate 4-semialdehyde + NADH + H+ (R01773, EC 1.1.1.3). Catalysed by homoserine dehydrogenase: PSAB_10010, PSAB_18245.
L-Homoserine <=> L-Aspartate 4-semialdehyde. L-Homoserine + NADP+ <=> L-Aspartate 4-semialdehyde + NADPH + H+ (R01775, EC 1.1.1.3). Catalysed by homoserine dehydrogenase: PSAB_10010, PSAB_18245.
L-Homoserine <=> O-Succinyl-L-homoserine. Succinyl-CoA + L-Homoserine <=> CoA + O-Succinyl-L-homoserine (R01777, EC 2.3.1.46). Catalysed by homoserine O-succinyltransferase/O-acetyltransferase: PSAB_08125.
(S)-Lactate <=> Pyruvate. (S)-Lactate + NAD+ <=> Pyruvate + NADH + H+ (R00703, EC 1.1.1.27). Catalysed by L-lactate dehydrogenase: ldh (PSAB_01665).
L-Rhamnonate <=> 2-Dehydro-3-deoxy-L-rhamnonate. L-Rhamnonate <=> 2-Dehydro-3-deoxy-L-rhamnonate + H2O (R03774, EC 4.2.1.90). Catalysed by L-rhamnonate dehydratase: PSAB_20225.
2-Dehydro-3-deoxy-L-rhamnonate <=> 2,4-Diketo-3-deoxy-L-fuconate. 2-Dehydro-3-deoxy-L-rhamnonate + NAD+ <=> 2,4-Diketo-3-deoxy-L-fuconate + NADH + H+ (R11339, EC 1.1.1.401). Catalysed by 2-dehydro-3-deoxy-L-rhamnonate dehydrogenase (NAD+): PSAB_03640.
N-Succinyl-LL-2,6-diaminoheptanedioate <=> LL-2,6-Diaminoheptanedioate. N-Succinyl-LL-2,6-diaminoheptanedioate + H2O <=> Succinate + LL-2,6-Diaminoheptanedioate (R02734, EC 3.5.1.18). Catalysed by succinyl-diaminopimelate desuccinylase: PSAB_21170.
LL-2,6-Diaminoheptanedioate <=> meso-2,6-Diaminoheptanedioate (R02735, EC 5.1.1.7). Catalysed by diaminopimelate epimerase: dapF (PSAB_11055).
meso-2,6-Diaminoheptanedioate <=> L-Lysine. meso-2,6-Diaminoheptanedioate <=> L-Lysine + CO2 (R00451, EC 4.1.1.20). Catalysed by diaminopimelate decarboxylase: PSAB_16190.
D-Fructose <=> D-Fructose 1-phosphate. Protein N(pi)-phospho-L-histidine + D-Fructose <=> Protein histidine + D-Fructose 1-phosphate (R03232, EC 2.7.1.202). Catalysed by fructose PTS system EIIBC or EIIC component: PSAB_05680, PSAB_15215.
2-Carboxy-2,5-dihydro-5-oxofuran-2-acetate <=> 2-Oxo-2,3-dihydrofuran-5-acetate. 2-Carboxy-2,5-dihydro-5-oxofuran-2-acetate <=> 2-Oxo-2,3-dihydrofuran-5-acetate + CO2 (R03470, EC 4.1.1.44). Catalysed by 4-carboxymuconolactone decarboxylase: PSAB_02225, PSAB_12880.
D-Allose 6-phosphate <=> D-Allulose 6-phosphate (R09030, EC 5.3.1.6). Catalysed by ribose 5-phosphate isomerase B: PSAB_05650.
O-Phospho-L-serine <=> 3-Phosphonooxypyruvate. O-Phospho-L-serine + 2-Oxoglutarate <=> 3-Phosphonooxypyruvate + L-Glutamate (R04173, EC 2.6.1.52). Catalysed by phosphoserine aminotransferase: PSAB_08215.
2,3,4,5-Tetrahydrodipicolinate <=> (2S,4S)-4-Hydroxy-2,3,4,5-tetrahydrodipicolinate. 2,3,4,5-Tetrahydrodipicolinate + NAD+ + H2O <=> (2S,4S)-4-Hydroxy-2,3,4,5-tetrahydrodipicolinate + NADH + H+ (R04198, EC 1.17.1.8). Catalysed by 4-hydroxy-tetrahydrodipicolinate reductase: PSAB_15745.
2,3,4,5-Tetrahydrodipicolinate <=> (2S,4S)-4-Hydroxy-2,3,4,5-tetrahydrodipicolinate. 2,3,4,5-Tetrahydrodipicolinate + NADP+ + H2O <=> (2S,4S)-4-Hydroxy-2,3,4,5-tetrahydrodipicolinate + NADPH + H+ (R04199, EC 1.17.1.8). Catalysed by 4-hydroxy-tetrahydrodipicolinate reductase: PSAB_15745.
Chloroacetaldehyde <=> Chloroacetic acid. Chloroacetaldehyde + NAD+ + H2O <=> Chloroacetic acid + NADH + H+ (R05286, EC 1.2.1.3). Catalysed by aldehyde dehydrogenase (NAD+): PSAB_12595.
Chloroacetic acid <=> Glycolate. Chloroacetic acid + H2O <=> Glycolate + Hydrochloric acid (R05287, EC 3.8.1.2). Catalysed by 2-haloacid dehalogenase: PSAB_04630.
trans-3-Chloro-2-propene-1-ol <=> trans-3-Chloroallyl aldehyde. trans-3-Chloro-2-propene-1-ol + NAD+ <=> trans-3-Chloroallyl aldehyde + NADH + H+ (R05233, EC 1.1.1.1). Catalysed by S-(hydroxymethyl)glutathione dehydrogenase / alcohol dehydrogenase: PSAB_05550; acetaldehyde dehydrogenase / alcohol dehydrogenase: PSAB_16830; alcohol dehydrogenase: PSAB_11665.
trans-3-Chloroallyl aldehyde <=> trans-3-Chloroacrylic acid. trans-3-Chloroallyl aldehyde + H2O <=> trans-3-Chloroacrylic acid + 2 H+ (R05237, EC 1.2.1.3). Catalysed by aldehyde dehydrogenase (NAD+): PSAB_12595.
cis-3-Chloro-2-propene-1-ol <=> cis-3-Chloroallyl aldehyde. cis-3-Chloro-2-propene-1-ol + NAD+ <=> cis-3-Chloroallyl aldehyde + NADH + H+ (R05234, EC 1.1.1.1). Catalysed by S-(hydroxymethyl)glutathione dehydrogenase / alcohol dehydrogenase: PSAB_05550; acetaldehyde dehydrogenase / alcohol dehydrogenase: PSAB_16830; alcohol dehydrogenase: PSAB_11665.
cis-3-Chloroallyl aldehyde <=> cis-3-Chloroacrylic acid. cis-3-Chloroallyl aldehyde + H2O <=> cis-3-Chloroacrylic acid + 2 H+ (R05238, EC 1.2.1.3). Catalysed by aldehyde dehydrogenase (NAD+): PSAB_12595.
1-Hydroxymethylnaphthalene <=> 1-Naphthaldehyde. 1-Hydroxymethylnaphthalene + NAD+ <=> 1-Naphthaldehyde + NADH + H+ (R06917, EC 1.1.1.1). Catalysed by S-(hydroxymethyl)glutathione dehydrogenase / alcohol dehydrogenase: PSAB_05550; acetaldehyde dehydrogenase / alcohol dehydrogenase: PSAB_16830; alcohol dehydrogenase: PSAB_11665.
(2-Naphthyl)methanol <=> 2-Naphthaldehyde. (2-Naphthyl)methanol + NAD+ <=> 2-Naphthaldehyde + NADH + H+ (R06927, EC 1.1.1.1). Catalysed by S-(hydroxymethyl)glutathione dehydrogenase / alcohol dehydrogenase: PSAB_05550; acetaldehyde dehydrogenase / alcohol dehydrogenase: PSAB_16830; alcohol dehydrogenase: PSAB_11665.
2-Phenylacetamide <=> Phenylacetic acid. 2-Phenylacetamide + H2O <=> Phenylacetic acid + Ammonia (R02540, EC 3.5.1.4). Catalysed by amidase: PSAB_03695, PSAB_04475, PSAB_06745.
Benzamide <=> Benzoate. Benzamide + H2O <=> Benzoate + Ammonia (R05590, EC 3.5.1.4). Catalysed by amidase: PSAB_03695, PSAB_04475, PSAB_06745.
2,4-Diamino-6-nitrotoluene <=> 2,4-Diamino-6-hydroxylaminotoluene (R08034, EC 1.12.99.6, 1.2.7.1). Catalysed by pyruvate ferredoxin oxidoreductase alpha subunit: PSAB_14305; pyruvate ferredoxin oxidoreductase gamma subunit: PSAB_14310; hydrogenase large subunit: PSAB_12280; hydrogenase small subunit: PSAB_12275.
Gallate <=> 1,2,3-Trihydroxybenzene. Gallate <=> 1,2,3-Trihydroxybenzene + CO2 (R03247, EC 4.1.1.59). Catalysed by gallate decarboxylase subunit D: PSAB_13795.
1D-chiro-Inositol <=> 1-Keto-D-chiro-inositol. 1D-chiro-Inositol + NAD+ <=> 1-Keto-D-chiro-inositol + NADH + H+ (R09951, EC 1.1.1.369). Catalysed by myo-inositol 2-dehydrogenase / D-chiro-inositol 1-dehydrogenase: PSAB_22825.
scyllo-Inositol <=> 2,4,6/3,5-Pentahydroxycyclohexanone. scyllo-Inositol + NADP+ <=> 2,4,6/3,5-Pentahydroxycyclohexanone + NADPH + H+ (R09954, EC 1.1.1.-). Catalysed by scyllo-inositol 2-dehydrogenase (NADP+): PSAB_04400.
Methanesulfonic acid <=> Sulfite. Methanesulfonic acid + Reduced FMN + Oxygen <=> FMN + Sulfite + H2O + Formaldehyde (R10206, EC 1.14.14.34, 1.14.14.5). Catalysed by FMN reductase: PSAB_01815; alkanesulfonate monooxygenase: PSAB_10060.
Oxamate <=> Ammonia + Oxalate. Oxamate + H2O <=> Oxalate + Ammonia (R11617, EC 3.5.1.126). Catalysed by oxamate amidohydrolase: PSAB_06740.

Other genes on the map:
PSAB_15945: ferredoxin, 2Fe-2S [K04755]

Name of this pathway: Microbial metabolism in diverse environments - Paenibacillus sabinae
KEGG pathway psab01120

Modules complete in this genome:
Formaldehyde assimilation, ribulose monophosphate pathway (M00345)
Pentose phosphate pathway (Pentose phosphate cycle) (M00004)
Pentose phosphate pathway, oxidative phase, glucose-6P => ribulose-5P (M00006)
Pentose phosphate pathway, non-oxidative phase, fructose-6P => ribose-5P (M00007)
Phosphate acetyltransferase-acetate kinase pathway, acetyl-CoA => acetate (M00579)
Pentose phosphate pathway, archaea, fructose-6P => ribose-5P (M00580)
Nitrogen fixation, nitrogen => ammonia (M00175)
